Sulfur Metabolism (Methanesulfonate) (SMP0444247)

Organism: Methyloversatilis universalis Fam500
Category: Metabolite Pathway / Metabolic
Propagated by homology from SMP0000944

Description
The sulfur metabolism pathway starts in three possible ways. The first is the uptake of sulfate through an active transport reaction via a sulfate transport system containing an ATP-binding protein which hydrolyses ATP. Sulfate is converted by the sulfate adenylyltransferase enzymatic complex to adenosine phosphosulfate through the addition of adenine from a molecule of ATP, along with one phosphate group. Adenosine phosphosulfate is further converted to phoaphoadenosine phosphosulfate through an ATP hydrolysis and dehydrogenation reaction by the adenylyl-sulfate kinase. Phoaphoadenosine phosphosulfate is finally dehydrogenated and converted to sulfite by phosphoadenosine phosphosulfate reductase. This reaction requires magnesium, and adenosine 3',5'-diphosphate is the bi-product. A thioredoxin is also oxidized. Sulfite can also be produced from the dehydrogenation of cyanide along with the conversion of thiosulfate to thiocyanate by the thiosulfate sulfurtransferase enzymatic complex. Sulfite next undergoes a series of reactions that lead to the production of pyruvic acid, which is a precursor for pathways such as gluconeogenesis. The first reaction in this series is the conversion of sulfite to hydrogen sulfide through hygrogenation and the deoxygenation of sulfite to form a water molecule. The reaction is catalyzed by the sulfite reductase [NADPH] flavoprotein alpha and beta components. Siroheme, 4Fe-4S, flavin mononucleotide, and FAD function as cofactors or prosthetic groups. Hydrogen sulfide next undergoes dehydrogenation in a reversible reaction to form L-Cysteine and acetic acid, via the cysteine synthase complex and the coenzyme pyridoxal 5'-phosphate. L-Cysteine is dehydrogenated and converted to 2-aminoacrylic acid (a bronsted acid) and hydrogen sulfide(which may be reused) by a larger enzymatic complex composed of cysteine synthase A/B, protein malY, cystathionine-β-lyase, and tryptophanase, along with the coenzyme pyridoxal 5'-phosphate. 2-aminoacrylic acid isomerizes to 2-iminopropanoate, which along with a water molecule and a hydrogen ion is lastly converted to pyruvic acid and ammonium in a spontaneous fashion. The second possible initial starting point for sulfur metabolism is the import of taurine(an alternate sulfur source) into the cytoplasm via the taurine ABC transporter complex. Taurine, oxoglutaric acid, and oxygen are converted to sulfite by the alpha-ketoglutarate-dependent taurine dioxygenase. Carbon dioxide, succinic acid, and aminoacetaldehyde are bi-products of this reaction. Sulfite next enters pyruvic acid synthesis as already described. The third variant of sulfur metabolism starts with the import of an alkyl sulfate, in this case 1-butanesulfonate, into the cytoplasm via an aliphatic sulfonate ABC transporter complex which hydrolyses ATP. 1-butanesulfonate is dehydrogenated and along with oxygen is converted to sulfite and betaine aldehyde by the FMNH2-dependent alkanesulfonate monooxygenase enzyme. Water and flavin mononucleotide(which is used in a subsequent reaction as a prosthetic group) are also produced. Sulfite is next converted to pyruvic acid by the process already described.